Path2Models BMID000000142414: Inositol phosphate metabolism
Organism: secondary endosymbiont of Ctenarytaina eucalypti
4 reactions and 2 genes.
The model assigns no subsystems; reactions are grouped by the KEGG pathway of their KEGG reaction, so a group may be only a fragment of its pathway. Arrows are two-way because the pipeline did not curate directions.

1. D-glyceraldehyde-3-phosphate aldose-ketose-isomerase, EC 5.3.1.1
   glycerone phosphate <-> D-glyceraldehyde 3-phosphate  (intracellular)
   Genes: A359_07110

2. 1D-myo-Inositol 3-phosphate phosphohydrolase, EC 3.1.3.25
   H2O + 1D-myo-inositol 3-phosphate(2-) <-> myo-inositol + phosphate  (intracellular)
   Genes: A359_08420

3. 1D-myo-Inositol 4-phosphate phosphohydrolase, EC 3.1.3.25
   H2O + 1D-myo-inositol 4-phosphate(2-) <-> myo-inositol + phosphate  (intracellular)
   Genes: A359_08420

4. 1D-myo-Inositol 1-phosphate phosphohydrolase, EC 3.1.3.25
   H2O + 1D-myo-inositol 1-phosphate(2-) <-> myo-inositol + phosphate  (intracellular)
   Genes: A359_08420

Genes: A359_07110, A359_08420